# Cardiolipin Biosynthesis CL(10:0/13:0/a-15:0/a-25:0) (SMP0177212, PW178904)

Organism: Homo sapiens
Category: Metabolic

## Summary
Cardiolipin (CL) is an important component of the inner mitochondrial membrane where it constitutes about 20% of the total lipid composition. It is essential for the optimal function of numerous enzymes that are involved in mitochondrial energy metabolism (Wikipedia). Cardiolipin biosynthesis occurs mainly in the mitochondria, but there also exists an alternative synthesis route for CDP-diacylglycerol that takes place in the endoplasmic reticulum. This second route may supplement this pathway. All membrane-localized enzymes are coloured dark green in the image. First, dihydroxyacetone phosphate (or glycerone phosphate) from glycolysis is used by the cytosolic enzyme glycerol-3-phosphate dehydrogenase [NAD(+)] to synthesize sn-glycerol 3-phosphate. Second, the mitochondrial outer membrane enzyme glycerol-3-phosphate acyltransferase esterifies an acyl-group to the sn-1 position of sn-glycerol 3-phosphate to form 1-acyl-sn-glycerol 3-phosphate (lysophosphatidic acid or LPA). Third, the enzyme 1-acyl-sn-glycerol-3-phosphate acyltransferase converts LPA into phosphatidic acid (PA or 1,2-diacyl-sn-glycerol 3-phosphate) by esterifying an acyl-group to the sn-2 position of the glycerol backbone. PA is then transferred to the inner mitochondrial membrane to continue cardiolipin synthesis. Fourth, magnesium-dependent phosphatidate cytidylyltransferase catalyzes the conversion of PA into CDP-diacylglycerol. Fifth, CDP-diacylglycerol--glycerol-3-phosphate 3-phosphatidyltransferase synthesizes phosphatidylglycerophosphate (PGP). Sixth, phosphatidylglycerophosphatase and protein-tyrosine phosphatase dephosphorylates PGP to form phosphatidylglycerol (PG). Last, cardiolipin synthase catalyzes the synthesis of cardiolipin by transferring a phosphatidyl group from a second CDP-diacylglycerol to PG. It requires a divalent metal cation cofactor.

## Reactions among these elements
1. Dihydroxyacetone phosphate + NADH => Glycerol 3-phosphate + NAD; enzyme: Glycerol-3-phosphate dehydrogenase [NAD(+)], cytoplasmic (GPD1)
2. Decanoyl-CoA + Glycerol 3-phosphate => Coenzyme A + LysoPA(10:0/0:0); enzyme: Glycerol-3-phosphate acyltransferase (GPAM), glycerol-3-phosphate acyltransferase
3. LysoPA(10:0/0:0) + Tridecanoyl-CoA => Coenzyme A + PA(10:0/13:0); enzyme: 1-Acyl-sn-glycerol-3-phosphate acyltransferase epsilon

## Proteins
Glycerol-3-phosphate dehydrogenase [NAD(+)], cytoplasmic (GPD1, P21695); 1-Acyl-sn-glycerol-3-phosphate acyltransferase epsilon (AGPAT5, Q9NUQ2); Phosphatidate cytidylyltransferase 2 (CDS2, O95674); CDP-diacylglycerol--glycerol-3-phosphate 3-phosphatidyltransferase, mitochondrial (PGS1, Q32NB8); Phosphatidylglycerophosphatase and protein-tyrosine phosphatase 1 (PTPMT1, Q8WUK0); Cardiolipin synthase (CRLS1, Q9UJA2); Glycerol-3-phosphate acyltransferase

## Genes in the diagram
GPAM

## Metabolites
CDP-DG(a-15:0/a-25:0); Coenzyme A; Cytidine monophosphate; Cytidine triphosphate; Decanoyl-CoA; Dihydroxyacetone phosphate; Glycerol 3-phosphate; Hydrogen Ion; LysoPA(10:0/0:0); NAD; NADH; PA(10:0/13:0); PG(16:0/16:0); Phosphate; Pyrophosphate; Tridecanoyl-CoA; Water

## References
PMID 16678169, PMID 21173190, PMID 22409430, PMID 16460752, PMID 24549054, PMID 7772607, PMID 14702039, PMID 17974005